Pathway: O-Antigen nucleotide sugar biosynthesis - Staphylococcus aureus subsp. aureus 11819-97 (CA-MRSA)
KEGG pathway suz00541
Organism: Staphylococcus aureus subsp. aureus 11819-97 (CA-MRSA) (Prokaryotes > Bacteria > Bacilli > Staphylococcus)
The steps and any description are KEGG's general ones. This genome's genes are matched to them by orthology.
Class: Metabolism > Glycan biosynthesis and metabolism

[UDP-L-FucNAc biosynthesis, UDP-GlcNAc => UDP-L-FucNAc (module M00923, complete in this genome)]
(1) UDP-N-acetyl-alpha-D-glucosamine => UDP-2-acetamido-2,6-dideoxy-beta-L-arabino-hexos-4-ulose. UDP-N-acetyl-alpha-D-glucosamine <=> UDP-2-acetamido-2,6-dideoxy-beta-L-arabino-hexos-4-ulose + H2O (R09697, EC 4.2.1.115). Catalysed by UDP-N-acetylglucosamine 4,6-dehydratase: MS7_0147.
(2) UDP-2-acetamido-2,6-dideoxy-beta-L-arabino-hexos-4-ulose <=> UDP-2-acetamido-2,6-dideoxy-beta-L-lyxo-4-hexulose (R12553, EC 1.1.1.367). Catalysed by UDP-2-acetamido-2,6-beta-L-arabino-hexul-4-ose reductase: capF (MS7_0148).
(3) UDP-2-acetamido-2,6-dideoxy-beta-L-lyxo-4-hexulose => UDP-2-acetamido-2,6-dideoxy-beta-L-talose. UDP-2-acetamido-2,6-dideoxy-beta-L-lyxo-4-hexulose + NADPH + H+ <=> UDP-2-acetamido-2,6-dideoxy-beta-L-talose + NADP+ (R12552, EC 1.1.1.367). Catalysed by UDP-2-acetamido-2,6-beta-L-arabino-hexul-4-ose reductase: capF.
(4) UDP-2-acetamido-2,6-dideoxy-beta-L-talose <=> UDP-N-acetyl-beta-L-fucosamine (R10676, EC 5.1.3.28). Catalysed by UDP-N-acetyl-L-fucosamine synthase: MS7_0149.

[UDP-ManNAcA biosynthesis, UDP-GlcNAc => UDP-ManNAcA (module M01014, complete in this genome)]
(1) UDP-N-acetyl-alpha-D-glucosamine <=> UDP-N-acetyl-D-mannosamine (R00420, EC 5.1.3.14). Catalysed by UDP-N-acetylglucosamine 2-epimerase (non-hydrolysing): MS7_0158, MS7_2127.
(2) UDP-N-acetyl-D-mannosamine => UDP-N-acetyl-D-mannosaminouronate. UDP-N-acetyl-D-mannosamine + 2 NAD+ + H2O <=> UDP-N-acetyl-D-mannosaminouronate + 2 NADH + 2 H+ (R03317, EC 1.1.1.336). Catalysed by UDP-N-acetyl-D-mannosaminuronic acid dehydrogenase: wecC (MS7_0157).

[Further reactions]
UDP-N-acetyl-alpha-D-glucosamine => UDP-2-acetamido-4-dehydro-2,6-dideoxyglucose. UDP-N-acetyl-alpha-D-glucosamine <=> UDP-2-acetamido-4-dehydro-2,6-dideoxyglucose + H2O (R10266, EC 4.2.1.135). Catalysed by UDP-N-acetylglucosamine 4,6-dehydratase: MS7_0146.
N-Acetylneuraminate => N-Acetyl-D-mannosamine. N-Acetylneuraminate <=> N-Acetyl-D-mannosamine + Pyruvate (R01811, EC 4.1.3.3). Catalysed by N-acetylneuraminate lyase: nanA (MS7_0305).
D-Glucose 1-phosphate <=> UDP-glucose. UTP + D-Glucose 1-phosphate <=> Diphosphate + UDP-glucose (R00289, EC 2.7.7.9). Catalysed by UTP--glucose-1-phosphate uridylyltransferase: galU (MS7_2503).
N-Acetyl-alpha-D-glucosamine 1-phosphate => UDP-N-acetyl-alpha-D-glucosamine. UTP + N-Acetyl-alpha-D-glucosamine 1-phosphate <=> Diphosphate + UDP-N-acetyl-alpha-D-glucosamine (R00416, EC 2.7.7.23). Catalysed by bifunctional UDP-N-acetylglucosamine pyrophosphorylase / glucosamine-1-phosphate N-acetyltransferase: glmU (MS7_0476).

[Modules complete in this genome]
UDP-L-FucNAc biosynthesis, UDP-GlcNAc => UDP-L-FucNAc (M00923)
UDP-ManNAcA biosynthesis, UDP-GlcNAc => UDP-ManNAcA (M01014)
